1496.5987.PATRIC.KEGGprot.bhi (csbl/cdifficile_diet_interactions): Cysteine and methionine metabolism
Organism: an organism or community that the file does not name
26 reactions and 44 genes.
The model file names no subsystems; reactions are grouped by the subsystem or pathway that their identifiers have in BiGG, VMH, KEGG or MetaCyc, so a group may be only a fragment of its pathway.
Identifiers like cdf:CD630_25150 are KEGG genes, often of other species, which seem to stand in for this genome's matching genes.

reaction | equation | compartment | EC | gene rule | PMID
rxn00624_c: 3-Sulfino-L-alanine 4-carboxy-lyase | 3-Sulfinoalanine + H+ ⇌ Sulfur dioxide + L-Alanine | cytosol | 4.1.1.12 | cdf:CD630_25150 | -
rxn02228_c: 3-Mercaptolactate:NAD+ oxidoreductase | 3-Mercaptolactate + NAD ⇌ Mercaptopyruvate + NADH + H+ | cytosol | 1.1.1.27 | cdf:CD630_21640 or vcp:H9L18_04950 | -
rxn02229_c: 3-Mercaptopyruvate:cyanide sulfurtransferase | Sulfite + Mercaptopyruvate ⇌ Pyruvate + H2S2O3 | cytosol | 2.8.1.2 | cdf:CD630_15350 | -
rxn01735_c: L-Cystine L-Cysteine-Lyase (Deaminating) | L-Cystine + H2O ⇌ Thiocysteine + NH3 + Pyruvate | cytosol | 4.4.1.1, 4.4.1.8 | cdf:CD630_27330 or cdf:CD630_34410 or fpe:Ferpe_0257 or cdf:CD630_26960 or cdc:CD196_1806 or cdc:CD196_2817 or cdc:CD196_2330 | -
rxn33981_c: Homoserine O-Succinyltransferase | Succinyl-CoA + L-Homoserine → O-Succinyl-L-homoserine + CoA | cytosol | 2.3.1.46 | cdf:CD630_18260 | -
rxn01303_c: Acetyl-CoA:L-homoserine O-acetyltransferase | Acetyl-CoA + L-Homoserine → O-Acetyl-L-homoserine + CoA | cytosol | 2.3.1.31 | cdf:CD630_18260 | -
rxn35281_c: O-Acetyl-L-Homoserine:Hydrogen Sulfide S-(3-Amino-3-Carboxypropyl)Transferase | H2S + O-Acetyl-L-homoserine → Acetate + Homocysteine | cytosol | 2.5.1.49, 4.2.99.10 | cdf:CD630_18250 | -
rxn35345_c: 5-Methyltetrahydrofolate:L-homocysteine S-methyltransferase | Homocysteine + 5-Methyltetrahydrofolate ⇌ L-Methionine + Tetrahydrofolate | cytosol | 2.1.1.13 | cdf:CD630_35960 or eel:EUBELI_01383 | -
rxn30731_c: L-Methionine methanethiol-lyase (deaminating) | H2O + L-Methionine → MTTL + NH3 + 2-Oxobutyrate | cytosol | 4.4.1.11 | tab:CIG75_15095 or cdf:CD630_35770 or cbi:CLJ_B0032 | -
rxn32249_c: 2-keto-4-methylthiobutyrate transamination | 4-methylthio 2-oxobutyrate + L-Glutamate ⇌ 2-Oxoglutarate + L-Methionine | cytosol | 2.6.1.5, 2.6.1.57 | cdf:CD630_23820 or mdv:C5Q96_00430 | -
rxn33740_c: L-Cysteate:2-oxoglutarate aminotransferase | L-Cysteate + 2-Oxoglutarate ⇌ 3-Sulfopyruvate + L-Glutamate | cytosol | 2.6.1.1 | cdf:CD630_13390 or pdc:CDIF630_03092 or cdf:CD630_01070 | -
rxn33295_c: 3-Sulfino-L-Alanine:2-Oxoglutarate Aminotransferase | 2-Oxoglutarate + 3-Sulfinoalanine ⇌ 3-Sulfinopyruvate + L-Glutamate | cytosol | 2.6.1.1 | cdf:CD630_13390 or pdc:CDIF630_03092 or cdf:CD630_01070 | -
rxn28979_c: Methionine Adenosyltransferase | H2O + ATP + L-Methionine → Phosphate + PPi + S-Adenosyl-L-methionine + H+ | cytosol | 2.5.1.6 | cdf:CD630_01300 | -
rxn32132_c: Adenosylmethionine Decarboxylase | S-Adenosyl-L-methionine + H+ → S-Adenosylmethioninamine + CO2 | cytosol | 4.1.1.50 | cdf:CD630_08890 | -
rxn28988_c: Putrescine Aminopropyltransferase | Putrescine + S-Adenosylmethioninamine ⇌ Spermidine + H+ + 5-Methylthioadenosine | cytosol | 2.5.1.16 | cdf:CD630_08900 | -
rxn34576_c: S-Adenosylmethioninamine:Spermidine 3-Aminopropyltransferase | Spermine + H+ + 5-Methylthioadenosine ⇌ Spermidine + S-Adenosylmethioninamine | cytosol | 2.5.1.16, 2.5.1.22 | cdf:CD630_08900 | -
rxn30734_c: 5'-methylthioadenosine nucleosidase | H2O + 5-Methylthioadenosine ⇌ 5-Methylthio-D-ribose + Adenine | cytosol | 3.2.2.16, 3.2.2.9 | cdf:CD630_26110 | -
rxn00143_c: S-Adenosyl-L-homocysteine homocysteinylribohydrolase | H2O + S-Adenosyl-homocysteine ⇌ S-Ribosylhomocysteine + Adenine | cytosol | 3.2.2.9 | cdf:CD630_26110 | -
rxn14169_c: S-(5-deoxy-D-ribos-5-yl)-L-homocysteine homocysteine-lyase[(4S)-4,5-dihydroxypentan-2,3-dione-forming] | S-Ribosylhomocysteine → N-(3-Oxododecanoyl)homoserine lactone + Homocysteine | cytosol | 4.4.1.21 | cdf:CD630_35980 | -
rxn33400_c: ADENOSYLHOMOCYSTEINASE-RXN | H2O + S-Adenosyl-homocysteine ⇌ Homocysteine + Adenosine | cytosol | 3.3.1.1 | prg:RB151_009590 | -
rxn35283_c: DNA (cytosine-5-)-methyltransferase | DNA cytosine + S-Adenosyl-L-methionine ⇌ DNA 5-methylcytosine + S-Adenosyl-homocysteine + H+ | cytosol | 2.1.1.37 | rto:RTO_14860 or kan:IMCC3317_00230 or aarg:Aargi30884_20100 or dsw:QR90_05065 or blau:DQQ01_14690 or paco:AACT_1065 or sgq:SGLAD_v1c04160 or rhey:FEE42_12115 | -
rxn27109_c: Serine Acetyltransferase | Acetyl-CoA + L-Serine ⇌ CoA + O-Acetyl-L-serine | cytosol | 2.3.1.30 | bsym:CIT39_05030 or cdf:CD630_15950 | -
rxn32343_c: Cysteine Synthase | H2S + O-Acetyl-L-serine → Acetate + L-Cysteine | cytosol | 2.5.1.47, 2.5.1.65 | pfla:Pflav_073950 or cdf:CD630_16650 or cdf:CD630_15940 | -
rxn33352_c: L-Cysteine Hydrogen-Sulfide-Lyase (Deaminating; Pyruvate-Forming) | H2O + L-Cysteine → NH3 + Pyruvate + H+ + H2S | cytosol | 4.1.99.1, 4.4.1.1, 4.4.1.28 | cdf:CD630_27330 or cdf:CD630_34410 or fpe:Ferpe_0257 or cdf:CD630_26960 or cdc:CD196_1806 or mvu:Metvu_0638 or cdc:CD196_2817 or cdc:CD196_2330 | -
rxn30634_c: Beta-cystathionase | (2R)-2-azaniumyl-4-{[(2R)-2-azaniumyl-2-carboxylatoethyl]sulfanyl}butanoate + H2O → NH3 + Pyruvate + Homocysteine | cytosol | 4.4.1.8 | cdf:CD630_27330 or cdf:CD630_34410 or fpe:Ferpe_0257 or cdf:CD630_26960 or cdc:CD196_1806 or cdc:CD196_2817 or cdc:CD196_2330 | -
rxn00426_c: L-Serine hydro-lyase (deaminating) | L-Serine ⇌ Dehydroalanine + H2O | cytosol | 4.3.1.17 | cdf:CD630_32220 | -

Genes: cdf:CD630_25150, cdf:CD630_08890, cdf:CD630_21640, vcp:H9L18_04950, cdf:CD630_35960, eel:EUBELI_01383, cdf:CD630_15350, cdf:CD630_18260, pfla:Pflav_073950, cdf:CD630_16650, cdf:CD630_15940, bsym:CIT39_05030, cdf:CD630_15950, rto:RTO_14860, kan:IMCC3317_00230, aarg:Aargi30884_20100, dsw:QR90_05065, blau:DQQ01_14690, paco:AACT_1065, sgq:SGLAD_v1c04160, rhey:FEE42_12115, cdf:CD630_27330, cdf:CD630_34410, fpe:Ferpe_0257, cdf:CD630_26960, cdc:CD196_1806, mvu:Metvu_0638, cdc:CD196_2817, cdc:CD196_2330, prg:RB151_009590, tab:CIG75_15095, cdf:CD630_35770, cbi:CLJ_B0032, cdf:CD630_23820, mdv:C5Q96_00430, cdf:CD630_01300, cdf:CD630_13390, pdc:CDIF630_03092, cdf:CD630_01070, cdf:CD630_08900, cdf:CD630_18250, cdf:CD630_26110, cdf:CD630_35980, cdf:CD630_32220